Model Exported from COBRA Toolbox (hardikdodia/Bioprocess_development_DFBA): Alanine and Aspartate Metabolism
Organism: an organism or community that the file does not name
10 reactions and 13 genes.

reaction | equation | compartment | EC | gene rule | PMID
ALAR: Alanine racemase | L-Alanine ⇌ D-Alanine | cytoplasm | 5.1.1.1 | ECD_01165 or ECD_03925 | -
DAAD: D-Amino acid dehydrogenase | H2O + Flavin adenine dinucleotide oxidized + D-Alanine → Ammonium + Pyruvate + Flavin adenine dinucleotide reduced | cytoplasm | 1.4.99.1 | ECD_01164 | -
ALATA_L: L-alanine transaminase | L-Alanine + 2-Oxoglutarate ⇌ L-Glutamate + Pyruvate | cytoplasm | 2.6.1.2 | ECD_02215 or ECD_02289 | -
ASPTA: Aspartate transaminase | L-Aspartate + 2-Oxoglutarate ⇌ L-Glutamate + Oxaloacetate | cytoplasm | 2.6.1.1 | ECD_00932 | -
ASNNpp: L-asparaginase | H2O + L-Asparagine → Ammonium + L-Aspartate | periplasm | 3.5.1.1, 3.5.1.38, 3.5.5.4 | ECD_02787 | -
VPAMTr_copy2: Valine-pyruvate aminotransferase | L-Alanine + 3-Methyl-2-oxobutanoate → L-Valine + Pyruvate | cytoplasm | 2.6.1.66 | ECD_03424 | -
ASNN: L-asparaginase | H2O + L-Asparagine → L-Aspartate + Ammonium | cytoplasm | 3.5.1.1, 3.5.1.38, 3.5.5.4 | ECD_01736 or ECD_00795 | -
ASNS1: Asparagine synthase (glutamine-hydrolysing) | L-Aspartate + ATP + L-Glutamine + H2O → Diphosphate + L-Glutamate + L-Asparagine + H+ + AMP | cytoplasm | 6.3.5.4 | ECD_00631 | -
ASNS2: Asparagine synthetase | L-Aspartate + ATP + Ammonium → Diphosphate + L-Asparagine + H+ + AMP | cytoplasm | 6.3.1.1, 6.3.5.4 | ECD_03628 | -
ASPT: L-aspartase | L-Aspartate → Ammonium + Fumarate | cytoplasm | 4.3.1.1 | ECD_04009 | -

Genes: ECD_01165, ECD_03925, ECD_02215, ECD_02289, ECD_01736, ECD_00795, ECD_02787, ECD_00631, ECD_03628, ECD_04009, ECD_00932, ECD_01164, ECD_03424